Organism: Desulfovibrio sp. 3_1_syn3
Category: Metabolite Pathway / Metabolic
Propagated by homology from SMP0001898

## Summary
Cobinamide is incorporated from the extracellular space through a transport system into the cytosol. Once inside the cytosol, cobinamide interacts with ATP through a cobinamide adenosyl transferase resulting in the release of a triphosphate and an adenosylcobinamide. The latter compound is then phosphorylated through an ATP-dependent cobinamide kinase resulting in the release of ADP, a hydrogen ion and adenosyl-cobinamide phosphate. This last compound then interacts with GTP and a hydrogen ion through a cobinamide-P guanylyltransferase resulting in the release of a pyrophosphate and an adenosylcobinamide-GDP. A dimethylbenzimidazole interacts with a nicotinate D-ribonucleotide through a nicotinate-nucleotide dimethylbenzumidazole phosphoribosyltransferase resulting in the release of a nicotinate, a hydrogen ion and an alpha-ribazole 5' phosphate. The adenosylcobinamide-GDP and the alpha-ribazole 5' phosphate interact together through a cobalamin 5' phosphate synthase resulting in the release of a hydrogen ion, a GMP and Adenosylcobalamin 5'-phosphate. The latter compound then interacts with a water molecule through an adenosylcbalamin 5' phosphate phosphatase resulting in the release of a phosphate and a coenzyme B12. Likewise a cobalamin molecule can interact with ATP through a cobalamin adenosyltransferase resulting in the release of a triphosphate and a coenzyme B12

Pathway: Adenosylcobalamin Salvage from Cobinamide (SMP0467948)